EMBL GEMs Capnocytophaga ochracea DSM 7271: Transport
Organism: Capnocytophaga ochracea DSM 7271
46 reactions and 19 genes.
The model file names no subsystems; reactions are grouped by the subsystem or pathway that their identifiers have in BiGG, VMH, KEGG or MetaCyc, so a group may be only a fragment of its pathway.

reaction | equation | compartment | EC | gene rule | PMID
2 Phosphoglycolate transport inout via proton symport | H+ [extracellular space] + 2-Phosphoglycolate [extracellular space] <-> 2-Phosphoglycolate [cytosol] + H+ [cytosol] | several | - | - | -
6 Phospho D gluconate transport inout via proton symport | H+ [extracellular space] + 6-Phospho-D-gluconate [extracellular space] <-> 6-Phospho-D-gluconate [cytosol] + H+ [cytosol] | several | - | - | -
L arabinitol transport via passive diffusion | L Arabinitol [extracellular space] <-> L Arabinitol [cytosol] | several | - | - | -
Adenosine transport in via proton symport | Adenosine [extracellular space] + H+ [extracellular space] -> Adenosine [cytosol] + H+ [cytosol] | several | - | COCH_RS05975 [WP_015782364_1] | -
Calcium efflux  via ABC system | ATP [cytosol] + Calcium [cytosol] + H2O [cytosol] -> ADP [cytosol] + H+ [cytosol] + Phosphate [cytosol] + Calcium [extracellular space] | several | 3.6.3, 3.6.3.8 | COCH_RS06140 [WP_015782385_1] | -
Cadminum transport out via antiport | Cadmium [cytosol] + H+ [extracellular space] + Potassium [extracellular space] -> H+ [cytosol] + Potassium [cytosol] + Cadmium [extracellular space] | several | - | COCH_RS04895 [WP_015782195_1] | -
Choline sulfate transport in via ABC system | ATP [cytosol] + H2O [cytosol] + Choline sulfate [extracellular space] -> ADP [cytosol] + H+ [cytosol] + Phosphate [cytosol] + Choline sulfate [cytosol] | several | - | - | -
Cobalt (Co+2) transport via diffusion (extracellular to cytoplasm) | Co2+ [cytosol] <-> Co2+ [extracellular space] | several | - | corA [WP_009419743_1] | -
Cytosine transport in via proton symport | Cytosine [extracellular space] + H+ [extracellular space] -> Cytosine [cytosol] + H+ [cytosol] | several | - | - | -
Copper export via ATPase | ATP [cytosol] + Cu2+ [cytosol] + H2O [cytosol] -> ADP [cytosol] + H+ [cytosol] + Phosphate [cytosol] + Cu2+ [extracellular space] | several | 3.6.3.4 | COCH_RS01240 [WP_012797005_1] | -
Cys Gly transport in via symport | Cys-Gly [extracellular space] + H+ [extracellular space] -> Cys-Gly [cytosol] + H+ [cytosol] | several | - | - | -
Cytidine transport in via proton symport | Cytidine [extracellular space] + H+ [extracellular space] -> Cytidine [cytosol] + H+ [cytosol] | several | - | COCH_RS05975 [WP_015782364_1] | -
Dodecanoate transport via proton symport | Dodecanoate (n-C12:0) [periplasm] + H+ [periplasm] -> Dodecanoate (n-C12:0) [cytosol] + H+ [cytosol] | several | - | - | -
Iron (II) transport via ABC system | ATP [cytosol] + H2O [cytosol] + Fe2+ [extracellular space] -> ADP [cytosol] + Fe2+ [cytosol] + H+ [cytosol] + Phosphate [cytosol] | several | - | era [WP_012796978_1] or feoB [WP_015782014_1] or WP_041546935.1 or (COCH_RS05415 [WP_009419080_1] and WP_041546935.1) or (COCH_RS03850 [WP_015782013_1] and feoB [WP_015782014_1]) | -
Fumarate reversible transport via symport | Fumarate [extracellular space] + H+ [extracellular space] <-> Fumarate [cytosol] + H+ [cytosol] | several | - | COCH_RS07180 [WP_015782556_1] | -
D galactose transport in via proton symport | D-Galactose [extracellular space] + H+ [extracellular space] -> D-Galactose [cytosol] + H+ [cytosol] | several | - | COCH_RS07455 [WP_015782601_1] | -
Galactitol transport via PEP:Pyr PTS | Phosphoenolpyruvate [cytosol] + Galactitol [extracellular space] -> Galactitol 1-phosphate [cytosol] + Pyruvate [cytosol] | several | - | - | -
Glucan transport via ATP transporter | ATP [cytosol] + H2O [cytosol] + Beta-1,3/1,4-glucan (Barley, n=6, Glc beta1->3,4 Glc) [extracellular space] -> ADP [cytosol] + H+ [cytosol] + Phosphate [cytosol] + Beta-1,3/1,4-glucan (Barley, n=6, Glc beta1->3,4 Glc) [cytosol] | several | - | - | -
Glucan transport via ATP transporter | ATP [cytosol] + H2O [cytosol] + Beta-1,3/1,4-glucan (Barley, n=4, Glc beta1->3,4 Glc) [extracellular space] -> ADP [cytosol] + H+ [cytosol] + Phosphate [cytosol] + Beta-1,3/1,4-glucan (Barley, n=4, Glc beta1->3,4 Glc) [cytosol] | several | - | - | -
L glutamate transport via proton symport  reversible | L-Glutamate [extracellular space] + H+ [extracellular space] <-> L-Glutamate [cytosol] + H+ [cytosol] | several | - | COCH_RS04600 [WP_015782144_1] or gltS [WP_015783006_1] | -
Na+/glutamate symport | L-Glutamate [extracellular space] + Sodium [extracellular space] -> L-Glutamate [cytosol] + Sodium [cytosol] | several | - | gltS [WP_015783006_1] | -
Hexadecanoate transport via proton symport | H+ [periplasm] + Hexadecanoate (n-C16:0) [periplasm] -> H+ [cytosol] + Hexadecanoate (n-C16:0) [cytosol] | several | - | COCH_RS10970 [WP_015783121_1] | -
L-histidine transport via ABC system | ATP [cytosol] + H2O [cytosol] + L-Histidine [extracellular space] -> ADP [cytosol] + H+ [cytosol] + L-Histidine [cytosol] + Phosphate [cytosol] | several | 3.6.3.21 | - | -
L isoleucine reversible transport via proton symport | H+ [extracellular space] + L-Isoleucine [extracellular space] <-> H+ [cytosol] + L-Isoleucine [cytosol] | several | - | brnQ [WP_015782173_1] or brnQ [WP_015782461_1] | -
Potassium transport via uniport (facilitated diffusion) | Potassium [extracellular space] -> Potassium [cytosol] | several | - | COCH_RS00470 [WP_012796885_1] | -
L leucine reversible transport via proton symport | H+ [extracellular space] + L-Leucine [extracellular space] <-> H+ [cytosol] + L-Leucine [cytosol] | several | - | brnQ [WP_015782173_1] or brnQ [WP_015782461_1] | -
Laminoribiose transport via ABC-transporter | ATP [cytosol] + H2O [cytosol] + Laminaribiose [extracellular space] -> ADP [cytosol] + H+ [cytosol] + Phosphate [cytosol] + Laminaribiose [cytosol] | several | - | - | -
L malate reversible transport via proton symport | H+ [extracellular space] + L-Malate [extracellular space] <-> H+ [cytosol] + L-Malate [cytosol] | several | - | COCH_RS07180 [WP_015782556_1] | -
Malate transport via diffusion (periplasm to cytosol) | H+ [periplasm] + L-Malate [periplasm] <-> H+ [cytosol] + L-Malate [cytosol] | several | - | - | -
Maltose transport via ABC system | ATP [cytosol] + H2O [cytosol] + Maltose [extracellular space] -> ADP [cytosol] + H+ [cytosol] + Maltose [cytosol] + Phosphate [cytosol] | several | 3.6.3.19 | - | -
Magnesium transport in/out via permease (no H+) | Magnesium [extracellular space] -> Magnesium [cytosol] | several | - | corA [WP_009419743_1] or mgtE [WP_015782977_1] | -
Nickel transport via ABC system | ATP [cytosol] + H2O [cytosol] + Nickel [extracellular space] -> ADP [cytosol] + H+ [cytosol] + Nickel [cytosol] + Phosphate [cytosol] | several | 3.6.3.24 | - | -
O-antigen unit (O5) translocase | H+ [periplasm] + Undecaprenyl diphosphate galactose-rhamnose-mannose-abequose-acetyl [cytosol] -> H+ [cytosol] + Undecaprenyl diphosphate galactose-rhamnose-mannose-abequose-acetyl [periplasm] | several | - | - | -
O-antigen unit (O5) translocase | Undecaprenyl diphosphate galactose-rhamnose-mannose-abequose-acetyl [periplasm] -> Undecaprenyl diphosphate galactose-rhamnose-mannose-abequose-acetyl [extracellular space] | several | - | - | -
PACt2r | H+ [extracellular space] + Phenylacetic acid [extracellular space] <-> H+ [cytosol] + Phenylacetic acid [cytosol] | several | - | - | -
Sulfate transport in via proton symport | H+ [extracellular space] + Sulfate [extracellular space] -> H+ [cytosol] + Sulfate [cytosol] | several | - | COCH_RS03840 [WP_015782010_1] | -
Sulfur diffusion | Sulfur [extracellular space] <-> Sulfur [cytosol] | several | - | none (spontaneous) | -
Thymidine transport in via proton symport | H+ [extracellular space] + Thymidine [extracellular space] -> H+ [cytosol] + Thymidine [cytosol] | several | - | COCH_RS05975 [WP_015782364_1] | -
L threonine reversible transport via proton symport | H+ [extracellular space] + L-Threonine [extracellular space] <-> H+ [cytosol] + L-Threonine [cytosol] | several | - | - | -
Trehalose transport via PEP:Pyr PTS | Phosphoenolpyruvate [cytosol] + Trehalose [extracellular space] -> Pyruvate [cytosol] + Alpha,alpha'-Trehalose 6-phosphate [cytosol] | several | 2.7.1.69 | - | -
L tryptophan reversible transport via proton symport | H+ [extracellular space] + L-Tryptophan [extracellular space] <-> H+ [cytosol] + L-Tryptophan [cytosol] | several | - | - | -
L valine reversible transport via proton symport | H+ [extracellular space] + L-Valine [extracellular space] <-> H+ [cytosol] + L-Valine [cytosol] | several | - | brnQ [WP_015782173_1] or brnQ [WP_015782461_1] | -
Xylotriose ABC transport | ATP [cytosol] + H2O [cytosol] + Xylotriose [extracellular space] -> ADP [cytosol] + H+ [cytosol] + Phosphate [cytosol] + Xylotriose [cytosol] | several | - | - | -
Oligo-xylan ABC transport | ATP [cytosol] + H2O [cytosol] + Xylan (4 backbone units, 1 glcur side chain) [extracellular space] -> ADP [cytosol] + H+ [cytosol] + Phosphate [cytosol] + Xylan (4 backbone units, 1 glcur side chain) [cytosol] | several | - | - | -
Xylobiose ABC transport | ATP [cytosol] + H2O [cytosol] + Xylobiose [extracellular space] -> ADP [cytosol] + H+ [cytosol] + Phosphate [cytosol] + Xylobiose [cytosol] | several | - | - | -
Zinc transport out via antiport | Zinc [cytosol] + H+ [extracellular space] + Potassium [extracellular space] -> H+ [cytosol] + Potassium [cytosol] + Zinc [extracellular space] | several | - | COCH_RS04895 [WP_015782195_1] | -

Genes: COCH_RS05975, COCH_RS06140, COCH_RS04895, corA, COCH_RS01240, era, feoB, WP_041546935.1, COCH_RS05415, COCH_RS03850, COCH_RS07180, COCH_RS07455, COCH_RS04600, gltS, COCH_RS10970, brnQ, COCH_RS00470, mgtE, COCH_RS03840